L-ascorbate biosynthesis IV (animals, D-glucuronate pathway) in Phycisphaera mikurensis
Subsystem of Phycisphaera-mikurensis (paromita98/RECONSTRUCTION-OF-GENOME-SCALE-METABOLIC-MODEL), a genome-scale metabolic model of Phycisphaera mikurensis. It holds 5 reactions.

reaction | equation | compartment | EC | gene rule | PMID
rxn01107_c0: D-Glucono-1,5-lactone lactonohydrolase | H2O + Gluconolactone → H+ + GLCN | cytosol | 3.1.1.17 | - | -
rxn01829_c0: L-Arabinono-1,5-lactone lactonohydrolase | H2O + L-Arabinono-1,5-lactone → H+ + L-Arabinonate | cytosol | 3.1.1.17 | - | -
rxn02100_c0: L-Gulono-1,4-lactone lactonohydrolase | H2O + L-Gulonolactone ⇌ H+ + Gulonate | cytosol | 3.1.1.17 | - | -
rxn02663_c0: epsilon-Caprolactone lactonohydrolase | H2O + 2-Oxepanone → H+ + 6-Hydroxyhexanoate | cytosol | 3.1.1.17 | - | -
rxn03275_c0: L-Dehydroascorbate lactonohydrolase | H2O + Dehydroascorbate → 2,3-Dioxo-L-gulonate | cytosol | 3.1.1.17 | - | -